EMBL GEMs Staphylococcus sciuri FDAARGOS 285: Inorganic Ion Transport and Metabolism
Organism: Staphylococcus sciuri FDAARGOS 285
14 reactions and 2 genes.
The model file names no subsystems; reactions are grouped by the subsystem or pathway that their identifiers have in BiGG, VMH, KEGG or MetaCyc, so a group may be only a fragment of its pathway.

1. Cadmium (+2) transport in via permease (no H+)
   Cadmium [periplasm] -> Cadmium [cytosol]
   Genes: WP_058591629.1

2. Cobalt transport in via permease (no H+)
   Co2+ [periplasm] -> Co2+ [cytosol]
   Genes: WP_058591629.1

3. Copper transport in via permease (no H+)
   Cu2+ [periplasm] -> Cu2+ [cytosol]
   Genes: WP_058591629.1

4. Fe-enterobactin transport via ABC system (periplasm), EC 3.6.3.34
   ATP [cytosol] + H2O [cytosol] + Fe-enterobactin [periplasm] -> ADP [cytosol] + Fe-enterobactin [cytosol] + H+ [cytosol] + Phosphate [cytosol]

5. Fe-enterobactin reduction (Fe(III)-unloading)
   FADH2 + 2 Fe-enterobactin -> 2 Enterochelin + FAD + 2 Fe2+ + 2 H+  (cytosol)

6. Enterochelin transport (secretion periplasm)
   Enterochelin [periplasm] + H+ [periplasm] -> H+ [cytosol] + Enterochelin [extracellular space]

7. Potassium transport out via proton antiport (periplasm)
   Potassium [cytosol] + H+ [periplasm] -> H+ [cytosol] + Potassium [periplasm]
   Genes: WP_088592822.1

8. Manganese transport in via permease (no H+)
   Mn2+ [periplasm] -> Mn2+ [cytosol]
   Genes: WP_058591629.1

9. Sodium transport out via proton antiport (cytoplasm to periplasm)
   Sodium [cytosol] + H+ [periplasm] -> H+ [cytosol] + Sodium [periplasm]
   Genes: WP_088592822.1

10. Ammonia reversible transport (periplasm)
   Ammonium [periplasm] <-> Ammonium [cytosol]
   Genes: none (spontaneous)

11. Salmochelin S4 Fe III transport via ABC system periplasm
   ATP [cytosol] + H2O [cytosol] + Salmochelin-S4-Fe-III [periplasm] -> ADP [cytosol] + H+ [cytosol] + Phosphate [cytosol] + Salmochelin-S4-Fe-III [cytosol]

12. Salmochelin S4 Fe III reduction Fe III unloading
   FADH2 + 2 Salmochelin-S4-Fe-III -> FAD + 2 Fe2+ + 2 H+ + 2 Salmochelin-S4  (cytosol)

13. Salmochelin S4 transport secretion periplasm
   H+ [periplasm] + Salmochelin-S4 [periplasm] -> H+ [cytosol] + Salmochelin-S4 [extracellular space]

14. Zinc transport in via permease (no H+)
   Zinc [periplasm] -> Zinc [cytosol]
   Genes: WP_058591629.1